Fructose and mannose metabolism in Phocaeicola salanitronis DSM 18170
Subsystem of KBase model GCF_000190575.1, a genome-scale metabolic model of Phocaeicola salanitronis DSM 18170. It holds 8 reactions and 10 genes.
The model file names no subsystems; reactions are grouped by the subsystem or pathway that their identifiers have in BiGG, VMH, KEGG or MetaCyc, so a group may be only a fragment of its pathway.

1. D-Fructose 1-phosphate D-glyceraldehyde-3-phosphate-lyase, EC 4.1.2.13
   D-fructose-1-phosphate <=> Glycerone-phosphate + D-Glyceraldehyde  (cytosol)
   Genes: BACSA_RS09420

2. L-Rhamnulose-1-phosphate lactaldehyde-lyase, EC 4.1.2.19
   L-Rhamnulose 1-phosphate <=> Glycerone-phosphate + L-Lactaldehyde  (cytosol)
   Genes: BACSA_RS13240

3. GDP-L-fucose:NADP+ 4-oxidoreductase (3,5-epimerizing), EC 1.1.1.271
   NADP + GDP-L-fucose <=> NADPH + H+ + GDP-4-dehydro-D-rhamnose  (cytosol)
   Genes: BACSA_RS01225 and BACSA_RS00315

4. L-Rhamnose ketol-isomerase, EC 5.3.1.14
   L-Rhamnose <=> L-Rhamnulose  (cytosol)
   Genes: BACSA_RS13230

5. ATP:L-rhamnulose 1-phosphotransferase, EC 2.7.1.5
   ATP + L-Rhamnulose <=> ADP + H+ + L-Rhamnulose 1-phosphate  (cytosol)
   Genes: BACSA_RS13225

6. D-Mannose 6-phosphate 1,6-phosphomutase, EC 5.4.2.8
   D-mannose-6-phosphate <=> D-Mannose1-phosphate  (cytosol)
   Genes: BACSA_RS01270

7. GDP:D-mannose-1-phosphate guanylyltransferase, EC 2.7.7.22
   GDP + D-Mannose1-phosphate <=> Phosphate + GDP-mannose  (cytosol)
   Genes: BACSA_RS11060 and BACSA_RS15090

8. GDP-mannose 4,6-hydro-lyase (GDP-4-dehydro-6-deoxy-D-mannose-forming), EC 4.2.1.47
   GDP-mannose => H2O + GDP-4-dehydro-D-rhamnose  (cytosol)
   Genes: BACSA_RS01235

Genes: BACSA_RS01235, BACSA_RS13225, BACSA_RS09420, BACSA_RS11060, BACSA_RS15090, BACSA_RS01225, BACSA_RS00315, BACSA_RS13230, BACSA_RS13240, BACSA_RS01270